One subsystem of E. coli iJR904 (bioasp/meneco-pp), a genome-scale metabolic model of an organism or community that the file does not name: 4 reactions.
The model file names no subsystems; reactions are grouped by the subsystem or pathway that their identifiers have in BiGG, VMH, KEGG or MetaCyc, so a group may be only a fragment of its pathway.

- Dihydroneopterin → Glycolaldehyde + 6-hydroxymethyl dihydropterin in the cytosol. DHNPA2, no gene assigned.
- Glycolaldehyde + H2O + Nicotinamide adenine dinucleotide → 2 H+ + Glycolate C2H3O3 + Nicotinamide adenine dinucleotide - reduced in the cytosol. Glycolaldehyde dehydrogenase (EC 1.2.1.21), no gene assigned.
- 10-Formyltetrahydrofolate + H2O → H+ + 5,6,7,8-Tetrahydrofolate + Formate in the cytosol. Formyltetrahydrofolate deformylase (EC 3.5.1.10), no gene assigned.
- 5,10-Methylenetetrahydrofolate + Nicotinamide adenine dinucleotide phosphate ⇌ 5,10-Methenyltetrahydrofolate + H+ + Nicotinamide adenine dinucleotide phosphate - reduced in the cytosol. Methylenetetrahydrofolate dehydrogenase (NADP) (EC 1.5.1.5), no gene assigned.

Subsystem: Folate Metabolism